One subsystem of 761_or_mb1_mdr_rdr_dp_mb2_lib_bz_fix (JorgeAEP/JorgeEspejel_MasterThesis), a genome-scale metabolic model of an organism or community that the file does not name: 5 reactions and 4 genes.
The model file names no subsystems; reactions are grouped by the subsystem or pathway that their identifiers have in BiGG, VMH, KEGG or MetaCyc, so a group may be only a fragment of its pathway.

- CTP + H2O + H+ -> Ammonium + UTP in the cytosol. DCTP deaminase (EC 3.5.4.13), encoded by CMKDEE_00769. Rhea 30335, 30336; KEGG R00568; MetaNetX MNXR97202.
- 5,6-dihydrouracil + H2O -> N-Carbamoyl-beta-alanine + H+ in the cytosol. Dihydropyrimidinase (EC 3.5.2.2), encoded by CMKDEE_03004. Rhea 16121, 16122; KEGG R02269; MetaNetX MNXR97432.
- N-Carbamoyl-beta-alanine + H2O + 2 H+ -> Beta-Alanine + CO2 + Ammonium in the cytosol. Beta-ureidopropionase (EC 3.5.1.6), encoded by CMKDEE_02867 or CMKDEE_03893. Rhea 11184, 11185; KEGG R00905; MetaNetX MNXR96347.
- Cytosine + Alpha-D-Ribose 1-phosphate <-> Cytidine + Phosphate in the cytosol. Pyrimidine-nucleoside phosphorylase (cytosine) (EC 2.4.2.2), no gene assigned. KEGG R02296; MetaNetX MNXR103376.
- Cytidine + DUTP <-> CMP + DUDP + H+ in the cytosol. DUTP:cytidine 5'-phosphotransferase (EC 2.7.1.48), no gene assigned. KEGG R02372; MetaNetX MNXR97821.

Subsystem: Pyrimidine metabolism